Pathway: Drug metabolism - other enzymes - Mycobacterium tuberculosis RGTB327
KEGG pathway mtg00983
Organism: Mycobacterium tuberculosis RGTB327 (Prokaryotes > Bacteria > Actinomycetota > Mycobacterium)
The steps and any description are KEGG's general ones. This genome's genes are matched to them by orthology.
Class: Metabolism > Xenobiotics biodegradation and metabolism

## Reactions
  5'-Deoxy-5-fluorocytidine => Doxifluridine (JP19/INN). 5'-Deoxy-5-fluorocytidine + H2O <=> 5'-Deoxy-5-fluorouridine + Ammonia (R08221, EC 3.5.4.5). Catalysed by cytidine deaminase: MRGA327_20425.
  Doxifluridine (JP19/INN) => Fluorouracil (JP19/USP/INN). 5'-Deoxy-5-fluorouridine + Orthophosphate <=> 5-FU + 5-Deoxyribose-1-phosphate (R08222, EC 2.4.2.4). Catalysed by thymidine phosphorylase: deoA (MRGA327_20420).
  5-Fluorodeoxyuridine diphosphate => 5-Fluorodeoxyuridine triphosphate. ATP + 5-Fluorodeoxyuridine diphosphate <=> ADP + 5-Fluorodeoxyuridine triphosphate (R11895, EC 2.7.4.6). Catalysed by nucleoside-diphosphate kinase: ndk (MRGA327_15085).
  5-Fluorodeoxyuridine triphosphate => 5-Fluorodeoxyuridine monophosphate. 5-Fluorodeoxyuridine triphosphate + H2O <=> 5-Fluorodeoxyuridine monophosphate + Diphosphate (R11896, EC 3.6.1.23). Catalysed by dUTP diphosphatase: dut (MRGA327_16550).
  5-Fluorouridine diphosphate => 5-Fluorouridine triphosphate. ATP + 5-Fluorouridine diphosphate <=> ADP + 5-Fluorouridine triphosphate (R11894, EC 2.7.4.6). Catalysed by nucleoside-diphosphate kinase: ndk.
  Fluorouracil (JP19/USP/INN) <=> Floxuridine (USP/INN). 5-FU + 2-Deoxy-D-ribose 1-phosphate <=> 5-Fluorodeoxyuridine + Orthophosphate (R08230, EC 2.4.2.4). Catalysed by thymidine phosphorylase: deoA.
  6-Methylmercaptopurine => 6-Methylthiopurine 5'-monophosphate ribonucleotide. 6-Methylmercaptopurine + 5-Phospho-alpha-D-ribose 1-diphosphate <=> 6-Methylthiopurine 5'-monophosphate ribonucleotide + Diphosphate (R08238, EC 2.4.2.8). Catalysed by hypoxanthine phosphoribosyltransferase: MRGA327_22325.
  Mercaptopurine (INN) => 6-Thioinosine-5'-monophosphate. 6-Mercaptopurine + 5-Phospho-alpha-D-ribose 1-diphosphate <=> 6-Thioinosine-5'-monophosphate + Diphosphate (R08237, EC 2.4.2.8). Catalysed by hypoxanthine phosphoribosyltransferase: MRGA327_22325.
  6-Thioinosine-5'-monophosphate => 6-Thioxanthine 5'-monophosphate. 6-Thioinosine-5'-monophosphate + NAD+ + H2O <=> 6-Thioxanthine 5'-monophosphate + NADH + H+ (R08240, EC 1.1.1.205). Catalysed by IMP dehydrogenase: MRGA327_21040, MRGA327_21045.
  6-Thioxanthine 5'-monophosphate => 6-Thioguanosine monophosphate. 6-Thioxanthine 5'-monophosphate + ATP + L-Glutamine + H2O <=> 6-Thioguanosine monophosphate + AMP + Diphosphate + L-Glutamate (R08244, EC 6.3.5.2). Catalysed by GMP synthase (glutamine-hydrolysing): guaA (MRGA327_20965).
  6-Mercaptopurine ribonucleoside triphosphate => 6-Thioinosine-5'-monophosphate. 6-Mercaptopurine ribonucleoside triphosphate + H2O <=> 6-Thioinosine-5'-monophosphate + Diphosphate (R08243, EC 3.6.1.66). Catalysed by XTP/dITP diphosphohydrolase: MRGA327_08405.
  Tioguanine (INN) => 6-Thioguanosine monophosphate. Thioguanine + 5-Phospho-alpha-D-ribose 1-diphosphate <=> 6-Thioguanosine monophosphate + Diphosphate (R08245, EC 2.4.2.8). Catalysed by hypoxanthine phosphoribosyltransferase: MRGA327_22325.
  Isoniazid (JP19/USP/INN) => N-Acetylisoniazid. Acetyl-CoA + Isoniazid <=> CoA + N-Acetylisoniazid (R08248, EC 2.3.1.5). Catalysed by arylamine N-acetyltransferase: MRGA327_22015.
  Acetylhydrazine => N,N'-Diacetylhydrazine. Acetyl-CoA + Acetylhydrazine <=> CoA + N,N'-Diacetylhydrazine (R08250, EC 2.3.1.5). Catalysed by arylamine N-acetyltransferase: MRGA327_22015.
  Hydrazine => Acetylhydrazine. Acetyl-CoA + Hydrazine <=> CoA + Acetylhydrazine (R11902, EC 2.3.1.5). Catalysed by arylamine N-acetyltransferase: MRGA327_22015.
  Isoniazid (JP19/USP/INN) => Isonicotinoyl radical. Isoniazid + Hydrogen peroxide <=> Isonicotinoyl radical + Diimine + 2 H2O (R11906, EC 1.11.1.21). Catalysed by catalase-peroxidase: MRGA327_11770.
